AGORA2 Escherichia coli B088: Aminobenzoate degradation
Organism: Escherichia coli B088
6 reactions and 8 genes.

1. 4 hydroxybenzoate carboxy lyase phenol forming (4HBZCL)
   4-hydroxybenzoate + proton ⇌ Carbon dioxide + Phenol  (cytosol)
   Genes: ECCG_RS01975
   MetaNetX MNXR7063

2. 4-Nitrophenyl phosphate phosphohydrolase (4NTPPH2), EC 3.1.3.1, 3.1.3.2, 3.1.3.41
   4-nitrophenyl phosphate(2-) + Water → proton + hydrogenphosphate + 4-Hydroxynitrobenzene, p-Nitrophenol  (cytosol)
   Genes: (WP_000814412.1 or ECCG_RS21605) or (WP_000985541.1 or WP_000114234.1)
   MetaNetX MNXR6332

3. ATP:anthranilate N-adenylyltransferase (AAT)
   anthranilate + ATP ⇌ N-Adenylylanthranilate + Diphosphate  (cytosol)
   Genes: ECCG_RS00215

4. 4-aminobenzoate,NADPH:oxygen oxidoreductase (1-hydroxylating, decarboxylating) (ABZOOR)
   4-Aminobenzoate + 2 proton + Nicotinamide adenine dinucleotide phosphate - reduced + O2 → 4-Aminophenol + Carbon dioxide + Water + Nicotinamide adenine dinucleotide phosphate  (cytosol)
   Genes: ECCG_RS01305

5. 4-aminobenzoate,NADH:oxygen oxidoreductase (1-hydroxylating, decarboxylating) (ABZOR)
   4-Aminobenzoate + 2 proton + Nicotinamide adenine dinucleotide - reduced + O2 → 4-Aminophenol + Carbon dioxide + Water + Nicotinamide adenine dinucleotide  (cytosol)
   Genes: ECCG_RS01305

6. Acylamide aminohydrolase (BZAMAH), EC 3.5.1.4
   Benzamide + Water → benzoate + Ammonium  (cytosol)
   Genes: ECCG_RS22170
   MetaNetX MNXR93869